One subsystem of Path2Models BMID000000142391, a genome-scale metabolic model of Carnobacterium maltaromaticum LMA28: 20 reactions and 11 genes.
The model assigns no subsystems; reactions are grouped by the KEGG pathway of their KEGG reaction, so a group may be only a fragment of its pathway. Arrows are two-way because the pipeline did not curate directions.

1. 5,10-Methylenetetrahydrofolate:dUMP C-methyltransferase, EC 2.1.1.45
   (6R)-5,10-methylenetetrahydrofolate + dUMP <=> dTMP + dihydrofolate(2-)  (intracellular)
   Genes: BN424_1661

2. 5,6,7,8-tetrahydrofolate:NAD+ oxidoreductase, EC 1.5.1.3
   H(+) + NADH(2-) + dihydrofolate(2-) <=> (6S)-5,6,7,8-tetrahydrofolate + NAD(+)  (intracellular)
   Genes: BN424_1662

3. dihydrofolate:NAD+ oxidoreductase, EC 1.5.1.3
   H(+) + NADH(2-) + folate <=> dihydrofolate(2-) + NAD(+)  (intracellular)
   Genes: BN424_1662

4. 5,6,7,8-tetrahydrofolate:NADP+ oxidoreductase, EC 1.5.1.3
   H(+) + dihydrofolate(2-) + NADPH <=> NADP(+) + (6S)-5,6,7,8-tetrahydrofolate  (intracellular)
   Genes: BN424_1662

5. dihydrofolate:NADP+ oxidoreductase, EC 1.5.1.3
   H(+) + NADPH + folate <=> dihydrofolate(2-) + NADP(+)  (intracellular)
   Genes: BN424_1662

6. 5,10-methylenetetrahydrofolate:NADP+ oxidoreductase, EC 1.5.1.5
   (6R)-5,10-methylenetetrahydrofolate + NADP(+) <=> (6R)-5,10-methenyltetrahydrofolate + NADPH  (intracellular)
   Genes: BN424_2310

7. R04326, EC 2.1.2.2
   H2O + N(1)-(5-phospho-D-ribosyl)glycinamide(1-) + (6R)-5,10-methenyltetrahydrofolate <=> 2 H(+) + N(2)-formyl-N(1)-(5-phospho-D-ribosyl)glycinamide(2-) + (6S)-5,6,7,8-tetrahydrofolate  (intracellular)
   Genes: BN424_2832

8. 10-Formyltetrahydrofolate:5'-phosphoribosylglycinamide formyltransferase, EC 2.1.2.2
   H(+) + N(2)-formyl-N(1)-(5-phospho-D-ribosyl)glycinamide(2-) + (6S)-5,6,7,8-tetrahydrofolate <=> 10-formyltetrahydrofolate(2-) + N(1)-(5-phospho-D-ribosyl)glycinamide(1-)  (intracellular)
   Genes: BN424_2832 or BN424_1654 or BN424_2831

9. 10-Formyltetrahydrofolate:5'-phosphoribosyl-5-amino-4-imidazolecarboxamide formyltransferase, EC 2.1.2.3
   10-formyltetrahydrofolate(2-) + 5-amino-1-(5-phospho-D-ribosyl)imidazole-4-carboxamide(2-) <=> 5-formamido-1-(5-phospho-D-ribosyl)imidazole-4-carboxamide(2-) + (6S)-5,6,7,8-tetrahydrofolate  (intracellular)
   Genes: BN424_2831 or BN424_1654 or BN424_2832

10. 5,10-Methylenetetrahydrofolate:glycine hydroxymethyltransferase, EC 2.1.2.1
   (6R)-5,10-methylenetetrahydrofolate + H2O + glycine <=> L-serine + (6S)-5,6,7,8-tetrahydrofolate  (intracellular)
   Genes: BN424_814

11. 10-Formyltetrahydrofolate:L-methionyl-tRNA N-formyltransferase, EC 2.1.2.9
   (6S)-5,6,7,8-tetrahydrofolate + N-formylmethionyl-tRNA(fMet) <=> 10-formyltetrahydrofolate(2-) + Met-tRNA(Met)  (intracellular)
   Genes: BN424_1530

12. 5,10-Methenyltetrahydrofolate 5-hydrolase (decyclizing), EC 3.5.4.9, 6.3.4.3
   H2O + (6R)-5,10-methenyltetrahydrofolate <=> H(+) + 10-formyltetrahydrofolate(2-)  (intracellular)
   Genes: BN424_2310

13. Formate:tetrahydrofolate ligase (ADP-forming), EC 3.5.4.9, 6.3.4.3
   ATP + formate + (6S)-5,6,7,8-tetrahydrofolate <=> 10-formyltetrahydrofolate(2-) + ADP + phosphate  (intracellular)
   Genes: BN424_1654 or BN424_2831 or BN424_2832

14. 5,6,7,8-tetrahydrofolate:NAD+ oxidoreductase, EC 1.5.1.3
   2 H(+) + 2 NADH(2-) + folate <=> (6S)-5,6,7,8-tetrahydrofolate + 2 NAD(+)  (intracellular)
   Genes: BN424_1662

15. 5,10-methylenetetrahydrofolate:NAD+ oxidoreductase, EC 1.5.1.15, 1.5.1.5
   (6R)-5,10-methylenetetrahydrofolate + NAD(+) <=> NADH(2-) + (6R)-5,10-methenyltetrahydrofolate  (intracellular)
   Genes: BN424_2310

16. 5-Formyltetrahydrofolate cyclo-ligase (ADP-forming), EC 6.3.3.2
   H(+) + ATP + 5-Formyltetrahydrofolate <=> H(+) + (6R)-5,10-methenyltetrahydrofolate + ADP + phosphate  (intracellular)
   Genes: BN424_2156

17. 5,6,7,8-tetrahydrofolate:NADP+ oxidoreductase, EC 1.5.1.3
   2 H(+) + 2 NADPH + folate <=> 2 NADP(+) + (6S)-5,6,7,8-tetrahydrofolate  (intracellular)
   Genes: BN424_1662

18. 5-Methyltetrahydrofolate:L-homocysteine S-methyltransferase, EC 2.1.1.13, 2.1.1.14
   L-methionine zwitterion + (6S)-5,6,7,8-tetrahydrofolate <=> homocysteine zwitterion + 5-methyltetrahydrofolate(2-)  (intracellular)
   Genes: BN424_1128 or BN424_1129

19. 5,10-Methylenetetrahydrofolate:D-alanine 2-hydroxymethyltransferase, EC 2.1.2.7
   D-alanine zwitterion + (6R)-5,10-methylenetetrahydrofolate + H2O <=> 2-methylserine zwitterion + (6S)-5,6,7,8-tetrahydrofolate  (intracellular)
   Genes: BN424_814

20. S-aminomethyldihydrolipoylprotein:(6S)-tetrahydrofolate aminomethyltransferase (ammonia-forming), EC 2.1.2.10
   NH4(+) + dihydrolipoylprotein + (6R)-5,10-methylenetetrahydrofolate <=> (6S)-5,6,7,8-tetrahydrofolate + S(8)-aminomethyldihydrolipoylprotein  (intracellular)
   Genes: BN424_814

Genes: BN424_2832, BN424_1654, BN424_2831, BN424_1661, BN424_814, BN424_1662, BN424_2310, BN424_2156, BN424_1530, BN424_1128, BN424_1129

Subsystem: One carbon pool by folate